One subsystem of Path2Models BMID000000142455, a genome-scale metabolic model of Candidatus Kinetoplastibacterium crithidii (ex Angomonas deanei ATCC 30255): 23 reactions and 25 genes.
The model assigns no subsystems; reactions are grouped by the KEGG pathway of their KEGG reaction, so a group may be only a fragment of its pathway. Arrows are two-way because the pipeline did not curate directions.

reaction | equation | compartment | EC | gene rule | PMID
10-Formyltetrahydrofolate:L-methionyl-tRNA N-formyltransferase | (6S)-5,6,7,8-tetrahydrofolate + N-formylmethionyl-tRNA(fMet) <-> 10-formyltetrahydrofolate(2-) + Met-tRNA(Met) | intracellular | 2.1.2.9 | CKCE_0498 | -
L-Methionine:tRNAMet ligase (AMP-forming) | H(+) + diphosphate(3-) + AMP + Met-tRNA(Met) <-> ATP + L-methionine zwitterion + tRNA(Met) | intracellular | 6.1.1.10 | CKCE_0694 | -
L-Cysteine:tRNA(Cys) ligase (AMP-forming) | H(+) + ATP + L-cysteine zwitterion + tRNA(Cys) <-> diphosphate(3-) + AMP + L-cysteinyl-tRNA(Cys) | intracellular | 6.1.1.16 | CKCE_0778 | -
L-glutamate:tRNA(Glu) ligase (AMP-forming) | ATP + L-glutamate + tRNA(Glu) <-> diphosphate(3-) + AMP + L-glutamyl-tRNA(Glu) | intracellular | 6.1.1.17, 6.1.1.24 | CKCE_0469 | -
Glu-tRNA(Gln):L-glutamine amido-ligase(ADP-forming) | H2O + ATP + L-glutamine zwitterion + L-glutamyl-tRNA(Glu) <-> 2 H(+) + ADP + L-glutamate + Gln-tRNA(Gln) + phosphate | intracellular | 6.3.5.7 | CKCE_0523 or CKCE_0524 or CKCE_0525 | -
L-Glutamine:tRNA(Gln) ligase (AMP-forming) | H(+) + diphosphate(3-) + AMP + Gln-tRNA(Gln) <-> ATP + L-glutamine zwitterion + tRNA(Gln) | intracellular | 6.1.1.18 | CKCE_0069 | -
Asp-tRNA(Asn):L-glutamine amido-ligase (ADP-forming) | H2O + ATP + L-glutamine zwitterion + L-aspartyl-tRNA(Asn) <-> 2 H(+) + ADP + L-glutamate + Asn-tRNA(Asn) + phosphate | intracellular | 6.3.5.6 | CKCE_0523 or CKCE_0524 or CKCE_0525 | -
L-Isoleucine:tRNA(Ile) ligase (AMP-forming) | H(+) + diphosphate(3-) + AMP + L-isoleucyl-tRNA(Ile) <-> L-isoleucine zwitterion + ATP + tRNA(Ile) | intracellular | 6.1.1.5 | CKCE_0395 | -
L-Histidine:tRNA(His) ligase (AMP-forming) | H(+) + diphosphate(3-) + AMP + L-histidyl-tRNA(His) <-> L-histidine zwitterion + ATP + tRNA(His) | intracellular | 6.1.1.21 | CKCE_0224 | -
L-Phenylalanine:tRNA(Ala) ligase (AMP-forming) | H(+) + diphosphate(3-) + AMP + L-phenylalanyl-tRNA(Phe) <-> ATP + tRNA(Phe) + L-phenylalanine | intracellular | 6.1.1.20 | CKCE_0333 or CKCE_0334 | -
L-Arginine:tRNA(Arg) ligase (AMP-forming) | 2 H(+) + diphosphate(3-) + AMP + Arg-tRNA(Arg) <-> ATP + L-argininium(1+) + tRNA(Arg) | intracellular | 6.1.1.19 | CKCE_0616 | -
glycine:tRNA(Gly) ligase (AMP-forming) | H(+) + diphosphate(3-) + AMP + glycyl-tRNA(Gly) <-> glycine + ATP + tRNA(Gly) | intracellular | 6.1.1.14 | CKCE_0049 or CKCE_0050 | -
L-Aspartate:tRNA(Asp) ligase (AMP-forming) | ATP + L-aspartate(1-) + tRNA(Asp) <-> diphosphate(3-) + AMP + L-aspartyl-tRNA(Asn) | intracellular | 6.1.1.12, 6.1.1.23 | CKCE_0546 | -
L-Serine:tRNA(Ser) ligase (AMP-forming) | H(+) + diphosphate(3-) + AMP + L-seryl-tRNA(Ser) <-> ATP + L-serine + tRNA(Ser) | intracellular | 6.1.1.11 | CKCE_0098 | -
L-serine:tRNASec ligase (AMP-forming) | H(+) + ATP + L-serine + tRNA(Sec) <-> diphosphate(3-) + AMP + L-seryl-tRNA(Sec) | intracellular | 6.1.1.11 | CKCE_0098 | -
L-Valine:tRNAVal ligase (AMP-forming) | H(+) + diphosphate(3-) + AMP + L-valyl-tRNA(Val) <-> L-valine zwitterion + ATP + tRNA(Val) | intracellular | 6.1.1.9 | CKCE_0221 | -
L-Alanine:tRNA(Ala) ligase (AMP-forming) | H(+) + diphosphate(3-) + AMP + Ala-tRNA(Ala) <-> ATP + L-alanine zwitterion + tRNA(Ala) | intracellular | 6.1.1.7 | CKCE_0215 | -
L-Lysine:tRNALys ligase (AMP-forming) | H(+) + ATP + L-lysinium(1+) + MNXM95609 <-> diphosphate(3-) + AMP + L-lysyl-tRNA(Lys) | intracellular | 6.1.1.6 | CKCE_0370 | -
L-Leucine:tRNA(Leu) ligase (AMP-forming) | H(+) + diphosphate(3-) + AMP + Leu-tRNA(Leu) <-> L-leucine zwitterion + ATP + tRNA(Leu) | intracellular | 6.1.1.4 | CKCE_0007 | -
L-Threonine:tRNA(Thr) ligase (AMP-forming) | H(+) + diphosphate(3-) + AMP + L-threonyl-tRNA(Thr) <-> L-threonine zwitterion + ATP + tRNA(Thr) | intracellular | 6.1.1.3 | CKCE_0402 | -
L-Tryptophan -tRNA(Trp) ligase (AMP-forming) | H(+) + diphosphate(3-) + AMP + L-tryptophyl-tRNA(Trp) <-> ATP + tRNA(Trp) + L-tryptophan zwitterion | intracellular | 6.1.1.2 | CKCE_0180 | -
L-Tyrosine:tRNA(Tyr) ligase (AMP-forming) | H(+) + diphosphate(3-) + AMP + L-tyrosyl-tRNA(Tyr) <-> ATP + L-tyrosine zwitterion + tRNA(Tyr) | intracellular | 6.1.1.1 | CKCE_0460 | -
L-proline:tRNA(Pro) ligase (AMP-forming) | H(+) + diphosphate(3-) + AMP + L-prolyl-tRNA(Pro) <-> L-proline + ATP + tRNA(Pro) | intracellular | 6.1.1.15 | CKCE_0438 | -

Subsystem: Aminoacyl-tRNA biosynthesis